Generated from BioCyc Pathway/Genome Database (bernardnguyen/RetSynth): PWY-7476, PWY-7473
Organism: an organism or community that the file does not name
12 reactions and 4 genes.

- beta-amyrin + NADH + oxygen + H+ => 16beta-hydroxy-beta-amyrin + NAD+ + H2O in the CCO-CYTOSOL. RXN-15385-CPD-6948/NADH/OXYGEN-MOLECULE/PROTON//CPD-16621/NAD/WATER.58. (EC 1.14.13.-), encoded by G-18043.
- 16beta-hydroxy-beta-amyrin + NADH + oxygen + H+ => 12,13beta-epoxy-16beta-hydroxy-beta-amyrin + NAD+ + H2O in the CCO-CYTOSOL. RXN-15386-CPD-16621/NADH/OXYGEN-MOLECULE/PROTON//CPD-16622/NAD/WATER.59. (EC 1.14.13.-), encoded by G-18043.
- 16beta-hydroxy-beta-amyrin + NADPH + oxygen + H+ => 12,13beta-epoxy-16beta-hydroxy-beta-amyrin + NADP+ + H2O in the CCO-CYTOSOL. RXN-15386-CPD-16621/NADPH/OXYGEN-MOLECULE/PROTON//CPD-16622/NADP/WATER.61. (EC 1.14.13.-), encoded by G-18043.
- beta-amyrin + NADPH + oxygen + H+ => 16beta-hydroxy-beta-amyrin + NADP+ + H2O in the CCO-CYTOSOL. RXN-15385-CPD-6948/NADPH/OXYGEN-MOLECULE/PROTON//CPD-16621/NADP/WATER.60. (EC 1.14.13.-), encoded by G-18043.
- monodeglucosyl des-acyl avenacin A + UDP-alpha-D-glucose => des-acyl avenacin A + UDP + H+ in the CCO-CYTOSOL. RXN-15391 (EC 2.4.1.-), encoded by (G-18045) or (G-18044).
- des-acyl avenacin A + N-methylanthraniloyl-beta-D-glucopyranose => avenacin A-1 + alpha-D-glucopyranose in the CCO-CYTOSOL. RXN-15388-CPD-16623/CPD-16600//CPD-10678/ALPHA-GLUCOSE.45. (EC 2.3.1.-), encoded by G-18047.
- des-acyl avenacin A + N-methylanthraniloyl-beta-D-glucopyranose => avenacin A-1 + beta-D-glucopyranose in the CCO-CYTOSOL. RXN-15388-CPD-16623/CPD-16600//CPD-10678/GLC.35. (EC 2.3.1.-), encoded by G-18047.
- des-acyl avenacin A + N-methylanthraniloyl-beta-D-glucopyranose => avenacin A-1 + D-glucopyranose in the CCO-CYTOSOL. des-acyl avenacin A acyltransferase (EC 2.3.1.-), encoded by G-18047.
- beta-amyrin + NADH + oxygen + H+ => 12,13beta-epoxy-beta-amyrin + NAD+ + H2O in the CCO-CYTOSOL. RXN-15383-CPD-6948/NADH/OXYGEN-MOLECULE/PROTON//CPD-16620/NAD/WATER.58. (EC 1.14.13.-), encoded by G-18043.
- 12,13beta-epoxy-beta-amyrin + NADH + oxygen + H+ => 12,13beta-epoxy-16beta-hydroxy-beta-amyrin + NAD+ + H2O in the CCO-CYTOSOL. RXN-15384-CPD-16620/NADH/OXYGEN-MOLECULE/PROTON//CPD-16622/NAD/WATER.59. (EC 1.14.13.-), encoded by G-18043.
- 12,13beta-epoxy-beta-amyrin + NADPH + oxygen + H+ => 12,13beta-epoxy-16beta-hydroxy-beta-amyrin + NADP+ + H2O in the CCO-CYTOSOL. RXN-15384-CPD-16620/NADPH/OXYGEN-MOLECULE/PROTON//CPD-16622/NADP/WATER.61. (EC 1.14.13.-), encoded by G-18043.
- beta-amyrin + NADPH + oxygen + H+ => 12,13beta-epoxy-beta-amyrin + NADP+ + H2O in the CCO-CYTOSOL. RXN-15383-CPD-6948/NADPH/OXYGEN-MOLECULE/PROTON//CPD-16620/NADP/WATER.60. (EC 1.14.13.-), encoded by G-18043.

Genes: G-18043, G-18047, G-18045, G-18044